SRR9220598.asm1 (Gibbons-Lab/2021_microbiome_course_data): Nitrogen metabolism
Organism: an organism or community that the file does not name
29 reactions and 40 genes.
The model file names no subsystems; reactions are grouped by the subsystem or pathway that their identifiers have in BiGG, VMH, KEGG or MetaCyc, so a group may be only a fragment of its pathway.

- Dopamine + H2O + O2 => 3,4-Dihydroxyphenylacetaldehyde + Hydrogen peroxide + Ammonium in the periplasm. 4-(2-Aminoethyl)-1,2-benzenediol:oxygen oxidoreductase(deaminating)(flavin-containing) (EC 1.4.3.21, 1.4.3.4, 1.4.9.2, 1.4.99.4), encoded by k141_78_211.
- Allantoin + H2O => Allantoate + H+ in the cytosol. Allantoinase (EC 3.5.2.5), encoded by k141_39_111 or k141_59_28.
- Allantoate + H2O + 2 H+ => CO2 + Ammonium + S-ureidoglycine in the cytosol. Allantoate amidinohydrolase, encoded by k141_59_24.
- H2O + S-ureidoglycine => Ammonium + (-)-Ureidoglycolate in the cytosol. Ureidoglycine aminohydrolase, encoded by k141_59_25.
- H2O + 2 H+ + (-)-Ureidoglycolate => CO2 + Glyoxylate + 2 Ammonium in the cytosol. Ureidoglycolate hydrolase (EC 3.5.1.116, 3.5.3.19), encoded by k141_59_34.
- Anthranilate + NADH + O2 + 2 H+ => Catechol + CO2 + NAD+ + Ammonia in the cytosol. ANDO1, encoded by k141_106_132.
- Anthranilate + NADPH + O2 + 2 H+ => Catechol + CO2 + NADP+ + Ammonia in the cytosol. ANDO2, encoded by k141_106_132.
- ATP + CO2 + Ammonium <=> ADP + Carbamoyl phosphate + 2 H+ in the cytosol. Carbamate kinase (EC 2.7.2.2), encoded by k141_139_60 or k141_39_112 or k141_59_19.
- Cyanate + 3 H+ + Bicarbonate => 2 CO2 + Ammonium in the cytosol. Cyanate aminohydrolase (EC 4.2.1.104), encoded by k141_139_80.
- CO2 + H2O <=> Carbonic acid in the cytosol. Carboxylic acid dissociation, encoded by k141_139_79.
- H+ + NADH + 2 Nitric oxide => H2O + Nitrous oxide + NAD+ in the cytosol. NADH:flavorubredoxin oxidoreductase (EC 1.7.1.14), encoded by k141_126_61 and k141_126_62.
- Nitrate [periplasm] + Ubiquinol-8 [cytosol] => H2O [periplasm] + Nitrite [periplasm] + Ubiquinone-8 [cytosol]. Nitrate reductase (Ubiquinol-8), encoded by (k141_161_179 and k141_161_180 and k141_161_361) or (k141_161_176 and k141_161_178 and k141_161_180 and k141_161_358 and k141_161_360) or (k141_161_176 and k141_161_180 and k141_161_358 and k141_161_359 and k141_161_360) or (k141_161_178 and k141_161_179 and k141_161_357 and k141_161_360 and k141_161_361) or (k141_161_180 and k141_161_358 and k141_161_359 and k141_161_360 and k141_161_361).
- 2 H+ [periplasm] + Nitrite [periplasm] + 3 Ubiquinol-8 [cytosol] => 2 H2O [periplasm] + Ammonium [periplasm] + 3 Ubiquinone-8 [cytosol]. Nitrite Reductase (Ubiquinole-8, periplasm), encoded by (k141_24_67 and k141_24_69 and k141_24_70) or (k141_24_67 and k141_24_68 and k141_24_69 and k141_24_70).
- 2 H+ [periplasm] + 3 Menaquinol 8 [cytosol] + Nitrite [periplasm] => 2 H2O [periplasm] + 3 Menaquinone 8 [cytosol] + Ammonium [periplasm]. Nitrite Reductase (Menaquinole-8, periplasm), encoded by (k141_24_67 and k141_24_69 and k141_24_70) or (k141_24_67 and k141_24_68 and k141_24_69 and k141_24_70).
- Menaquinol 8 [cytosol] + Nitrate [periplasm] => H2O [periplasm] + Menaquinone 8 [cytosol] + Nitrite [periplasm]. Nitrate reductase (Menaquinol-8) (periplasm) (EC 1.7.99.4), encoded by (k141_161_176 and k141_161_180 and k141_161_358) or (k141_161_179 and k141_161_180 and k141_161_361) or (k141_161_179 and k141_161_357 and k141_161_361) or (k141_161_180 and k141_161_358 and k141_161_361) or (k141_161_180 and k141_161_358 and k141_161_361 and k141_161_362).
- NADH + 2 Nitric oxide + 2 O2 => H+ + NAD+ + 2 Nitrate in the cytosol. Nitric oxide dioxygenase (EC 1.14.12.17), encoded by k141_106_146.
- 2 Reduced ferredoxin + 2 H+ + Nitrate => 2 Oxidized ferredoxin + H2O + Nitrite in the cytosol. Ferredoxin-nitrate reductase (EC 1.7.7.2), encoded by k141_133_20.
- 5 H+ + 3 NADPH + Nitrite => 2 H2O + 3 NADP+ + Ammonium in the cytosol. Nitrite Reductase (NADPH) (EC 1.7.1.4), encoded by k141_32_158.
- 4 H+ + 3 NADH + Nitrite => H2O + 3 NAD+ + Ammonium hydroxide in the cytosol. Nitrite reductase (NADH), encoded by k141_32_158.
- 4 H+ + 3 NADPH + Nitrite => H2O + 3 NADP+ + Ammonium hydroxide in the cytosol. Nitrite reductase (NADPH) (EC 1.7.1.4), encoded by k141_32_158.
- H+ + NADH + Nitrate => H2O + NAD+ + Nitrite in the cytosol. Nitrate reductase (NADH) (EC 1.7.1.1, 1.7.1.2), encoded by k141_126_2 or k141_45_132.
- 2 Ferrocytochrome C [cytosol] + 4 H+ [cytosol] + Nitrate [cytosol] => 2 Ferricytochrome c [cytosol] + H2O [cytosol] + 2 H+ [periplasm] + Nitrite [cytosol]. Nitrate reductase (Cytochrome c) periplasmic, encoded by (k141_78_10 and k141_78_11) or (k141_78_10 and k141_78_11 and k141_78_13).
- NADPH + 2 Nitric oxide + 2 O2 => H+ + NADP+ + 2 Nitrate in the cytosol. Nitric oxide dioxygenase (EC 1.14.12.17), encoded by k141_106_146.
- H2O + O2 + Phenethylamine => Hydrogen peroxide + Ammonium + Phenylacetaldehyde in the periplasm. Phenethylamine oxidase (EC 1.4.3.21, 1.4.3.22, 1.4.3.4, 1.4.3.6), encoded by k141_78_211.
- H2O + O2 + Tyramine => 4-Hydroxyphenylacetaldehyde + Hydrogen peroxide + Ammonium in the periplasm. Tyramine:oxygen oxidoreductase(deaminating)(flavin-containing) (periplasm) (EC 1.4.3.21, 1.4.3.22, 1.4.3.4, 1.4.9.2, 1.4.99.4), encoded by k141_78_211.
- ATP + Bicarbonate + Urea <=> ADP + Allophanate + H+ + Phosphate in the cytosol. Urea carboxylase (EC 6.3.4.6), encoded by k141_52_32.
- Allophanate + H2O + 3 H+ => 2 CO2 + 2 Ammonium in the cytosol. Allophanate hydrolase (EC 3.5.1.54), encoded by k141_52_32 or k141_52_33 or (k141_52_32 and k141_52_33).
- L-Glutamate + H2O + NAD+ <=> 2-Oxoglutarate + 2 H+ + NADH + Ammonia in the cytosol. Glutamate dehydrogenase (NAD) (EC 1.4.1.2, 1.4.1.3, 1.4.1.4), encoded by k141_45_307.
- 2-Oxoglutarate + 2 Reduced ferredoxin + L-Glutamine + 2 H+ => 2 Oxidized ferredoxin + 2 L-Glutamate in the cytosol. L-glutamate ferredoxin oxidoreductase (EC 1.4.7.1), encoded by k141_48_126.